515621.3 (emmamglass/PATHGENN): Terpenoid backbone biosynthesis
Organism: Clostridium botulinum Ba4 str. 657
14 reactions and 12 genes.
The model file names no subsystems; reactions are grouped by the subsystem or pathway that their identifiers have in BiGG, VMH, KEGG or MetaCyc, so a group may be only a fragment of its pathway.
The model names genes by KEGG entries, such as cbi:CLJ_B2649. These are probably homologs, not this organism's own genes.

reaction | equation | compartment | EC | gene rule | PMID
rxn32619_c: (E)-4-hydroxy-3-methylbut-2-en-1-yl-diphosphate:oxidized ferredoxin | 2-C-methyl-D-erythritol2-4-cyclodiphosphate + 2 Reducedferredoxin + 2 H+ <-> 1-Hydroxy-2-methyl-2-butenyl 4-diphosphate + 2 Oxidizedferredoxin + H2O | cytosol | 1.17.7.1 | cbi:CLJ_B2649 | -
rxn26481_c: (E)-4-hydroxy-3-methylbut-2-en-1-yl diphosphate reductase | NADH + H+ + 1-Hydroxy-2-methyl-2-butenyl 4-diphosphate -> H2O + NAD + DMAPP | cytosol | 1.17.1.2 | asf:SFBM_0636 or tfr:BR63_04245 or ccoh:SAMEA4530647_1133 | -
rxn38135_c: (2E,6E)-farnesyl diphosphate synthetase | DMAPP + Isopentenyldiphosphate -> PPi + H+ + Geranyldiphosphate | cytosol | 2.5.1.1 | cbi:CLJ_B2070 | -
rxn38104_c: (2E,6E)-farnesyl diphosphate synthase | Geranyldiphosphate + Isopentenyldiphosphate -> PPi + H+ + Farnesyldiphosphate | cytosol | 2.5.1.10 | cbi:CLJ_B2070 | -
rxn29019_c: Heppp Synthase | 4 Isopentenyldiphosphate + Farnesyldiphosphate -> all-trans-Heptaprenyl diphosphate + 4 PPi + 4 H+ | cytosol | 2.5.1.30 | cba:CLB_0418 or sth:STH903 | -
rxn38099_c: Trans,Trans-Farnesyl-Diphosphate:Isopentenyl-Diphosphate Farnesyltranstransferase | Isopentenyldiphosphate + Farnesyldiphosphate -> PPi + H+ + Geranylgeranyl diphosphate | cytosol | 2.5.1.29 | cbi:CLJ_B2070 | -
rxn19956_c: (E)-4-hydroxy-3-methylbut-2-en-1-yl diphosphate reductase | NADPH + H+ + 1-Hydroxy-2-methyl-2-butenyl 4-diphosphate -> H2O + NADP + Isopentenyldiphosphate | cytosol | 1.17.1.2 | asf:SFBM_0636 or tfr:BR63_04245 or ccoh:SAMEA4530647_1133 | -
rxn32376_c: Di-Trans,Poly-Cis-Decaprenyl-Diphosphate:Isopentenyl-Diphosphate | trans,trans,cis-Geranylgeranyl diphosphate + 7 Isopentenyldiphosphate -> 7 PPi + 7 H+ + Bactoprenyl diphosphate | cytosol | 2.5.1.31 | cbi:CLJ_B1442 or cbi:CLJ_B2655 | -
rxn27525_c: Cdp-Me Kinase | 4--cytidine5-diphospho-2-C-methyl-D-erythritol + ATP <-> 2-phospho-4--cytidine5-diphospho-2-C-methyl-D-erythritol + ADP + H+ | cytosol | 2.7.1.148 | cby:CLM_0164 | -
rxn28646_c: 2-C-methyl-D-erythritol 2,4-cyclodiphosphate synthase | CMP + 2-C-methyl-D-erythritol2-4-cyclodiphosphate -> 2-phospho-4--cytidine5-diphospho-2-C-methyl-D-erythritol | cytosol | 4.6.1.12 | cbi:CLJ_B0100 | -
rxn19646_c: 1-Deoxy-D-xylulose-5-phosphate isomeroreductase | 2-C-methyl-D-erythritol4-phosphate + NADP <-> NADPH + H+ + 1-deoxy-D-xylulose5-phosphate | cytosol | 1.1.1.267 | cbi:CLJ_B2651 | -
rxn02322_c: ATP:(R)-5-phosphomevalonate phosphotransferase | 5-phosphomevalonate + ATP + H+ <-> 5-diphosphomevalonate + ADP | cytosol | 2.7.4.2 | - | -
rxn00829_c: Atp:(R)-5-Diphosphomevalonate Carboxy-Lyase (Adding Atp; Isopentenyl-Diphosphate-Forming) | 5-diphosphomevalonate + ATP -> Isopentenyldiphosphate + ADP + Phosphate + CO2 | cytosol | 4.1.1.33 | - | -
rxn01500_c: (R)-Mevalonate:NAD+ oxidoreductase (CoA-acetylating) | Mevalonic acid + 2 NAD + CoA <-> 2 NADH + 2 H+ + HMG-CoA | cytosol | 1.1.1.88 | - | -